One subsystem of 2702.439 (emmamglass/bacterialvaginosis_interactions), a genome-scale metabolic model of Gardnerella vaginalis: 14 reactions and 12 genes.
The model file names no subsystems; reactions are grouped by the subsystem or pathway that their identifiers have in BiGG, VMH, KEGG or MetaCyc, so a group may be only a fragment of its pathway.
Identifiers like daa:AKL17_1428 are KEGG genes, often of other species, which seem to stand in for this genome's matching genes.

1. ANPRT, EC 2.4.2.18
   Anthranilate + PRPP => PPi + N-5-phosphoribosyl-anthranilate + H+  (cytosol)
   Genes: daa:AKL17_1428

2. N-(5-Phospho-beta-D-ribosyl)anthranilate ketol-isomerase, EC 5.3.1.24
   N-5-phosphoribosyl-anthranilate <=> 1-(2-carboxyphenylamino)-1-deoxyribulose 5-phosphate  (cytosol)

3. 1-(2-Carboxyphenylamino)-1-Deoxy-D-Ribulose-5-Phosphate Carboxy-Lyase(Cyclizing), EC 4.1.1.48
   1-(2-carboxyphenylamino)-1-deoxyribulose 5-phosphate + H+ => Indoleglycerol phosphate + H2O + CO2  (cytosol)

4. Dahpsyn-Rxn.N, EC 2.5.1.54, 4.1.2.15
   Phosphoenolpyruvate + D-Erythrose4-phosphate + H2O => DAHP + Phosphate  (cytosol)
   Genes: gvg:HMPREF0421_20347

5. 3-Dehydroquinate-Synthase-Rxn.D, EC 4.2.3.4
   DAHP => 5-Dehydroquinate + Phosphate  (cytosol)
   Genes: gvg:HMPREF0421_21086

6. 3-DEHYDROQUINATE-DEHYDRATASE-RXN, EC 4.2.1.10
   5-Dehydroquinate <=> H2O + 3-Dehydroshikimate  (cytosol)
   Genes: gvg:HMPREF0421_21085

7. Shikimate 5-Dehydrogenase, EC 1.1.1.25, 1.1.1.282
   Shikimate + NADP <=> 3-Dehydroshikimate + NADPH + H+  (cytosol)
   Genes: gvg:HMPREF0421_20764

8. L-Arogenate hydro-lyase (decarboxylating), EC 4.2.1.51, 4.2.1.91
   Pretyrosine + H+ => L-Phenylalanine + H2O + CO2  (cytosol)
   Genes: gvg:HMPREF0421_21122 or vbr:A6E01_16510 or bbay:A4V04_08065

9. ATP:shikimate 3-phosphotransferase, EC 2.7.1.71
   ATP + Shikimate <=> 3-phosphoshikimate + ADP + H+  (cytosol)
   Genes: gvg:HMPREF0421_21086

10. 3-Phosphoshikimate 1-Carboxyvinyltransferase, EC 2.5.1.19
   Phosphoenolpyruvate + 3-phosphoshikimate => 5-O--1-Carboxyvinyl-3-phosphoshikimate + Phosphate  (cytosol)
   Genes: gvg:HMPREF0421_20573

11. Chorismate Synthase, EC 4.2.3.5
   5-O--1-Carboxyvinyl-3-phosphoshikimate => Phosphate + Chorismate  (cytosol)
   Genes: gvg:HMPREF0421_21087

12. Chorismate Mutase, EC 5.4.99.5
   Chorismate => Prephenate  (cytosol)
   Genes: gvg:HMPREF0421_21122 or gvg:HMPREF0421_20057

13. Prephenate Dehydratase, EC 4.2.1.51, 4.2.1.91
   Prephenate + H+ => Phenylpyruvate + H2O + CO2  (cytosol)
   Genes: gvg:HMPREF0421_21122 or vbr:A6E01_16510 or bbay:A4V04_08065

14. Prephenate Dehydrogenase, EC 1.3.1.12
   NAD + Prephenate => NADH + CO2 + p-hydroxyphenylpyruvate  (cytosol)
   Genes: gvh:HMPREF9231_0416

Genes: daa:AKL17_1428, gvg:HMPREF0421_20347, gvg:HMPREF0421_20764, gvg:HMPREF0421_21122, vbr:A6E01_16510, bbay:A4V04_08065, gvg:HMPREF0421_20057, gvg:HMPREF0421_21086, gvh:HMPREF9231_0416, gvg:HMPREF0421_21085, gvg:HMPREF0421_20573, gvg:HMPREF0421_21087

Subsystem: Phenylalanine, tyrosine and tryptophan biosynthesis